One subsystem of Leptolyngbya_sp.O-77 (paromita98/RECONSTRUCTION-OF-GENOME-SCALE-METABOLIC-MODEL), a genome-scale metabolic model of an organism or community that the file does not name: 3 reactions and 1 gene.

reaction | equation | compartment | EC | gene rule | PMID
ATP:D-glucose 6-phosphotransferase | D-Glucose + ATP → H+ + ADP + D-glucose-6-phosphate | cytosol | 2.7.1.1, 2.7.1.2 | NZ_AP017367_1_584197_585234 | -
ATP:beta-D-glucose 6-phosphotransferase | beta-D-Glucose + ATP → H+ + ADP + beta-D-Glucose 6-phosphate | cytosol | 2.7.1.1, 2.7.1.2 | NZ_AP017367_1_584197_585234 | -
ATP:alpha-D-glucose 6-phosphotransferase | ATP + ALPHA-D-GLUCOSE → H+ + ADP + 6-O-phosphonato-alpha-D-glucopyranose | cytosol | 2.7.1.1, 2.7.1.2 | NZ_AP017367_1_584197_585234 | -

Subsystem: trehalose degradation I (low osmolarity)